Pentose and glucuronate interconversions - Escherichia coli B REL606
KEGG pathway ebr00040
Organism: Escherichia coli B REL606 (Prokaryotes > Bacteria > Enterobacteria > Escherichia)
The steps and any description are KEGG's general ones. This genome's genes are matched to them by orthology.
Class: Metabolism > Carbohydrate metabolism

[Glucuronate degradation, glucuronate => pyruvate + glyceraldehyde-3P (module M00061, complete in this genome)]
Step 1: D-Glucuronate <=> D-Fructuronate (R01482, EC 5.3.1.12). Catalysed by glucuronate isomerase: uxaC (ECB_02961).
Step 2: D-Fructuronate <=> D-Mannonate. D-Mannonate + NAD+ <=> D-Fructuronate + NADH + H+ (R02454, EC 1.1.1.57). Catalysed by fructuronate reductase: ydfI (ECB_01501), uxuB (ECB_04192).
Step 3: D-Mannonate <=> 2-Dehydro-3-deoxy-D-gluconate. D-Mannonate <=> 2-Dehydro-3-deoxy-D-gluconate + H2O (R05606, EC 4.2.1.8). Catalysed by mannonate dehydratase: uxuA (ECB_04191); mannonate dehydratase: rspA (ECB_01550).
Step 4: 2-Dehydro-3-deoxy-D-gluconate <=> 2-Dehydro-3-deoxy-6-phospho-D-gluconate. ATP + 2-Dehydro-3-deoxy-D-gluconate <=> ADP + 2-Dehydro-3-deoxy-6-phospho-D-gluconate (R01541, EC 2.7.1.45). Catalysed by 2-dehydro-3-deoxygluconokinase: kdgK (ECB_03374).
Step 5: 2-Dehydro-3-deoxy-6-phospho-D-gluconate <=> Pyruvate + D-Glyceraldehyde 3-phosphate. 2-Dehydro-3-deoxy-6-phospho-D-gluconate <=> D-Glyceraldehyde 3-phosphate + Pyruvate (R05605, EC 4.1.2.14). Catalysed by 2-dehydro-3-deoxyphosphogluconate aldolase / (4S)-4-hydroxy-2-oxoglutarate aldolase: eda (ECB_01821).

[Galacturonate degradation, bacteria, galacturonate => pyruvate + glyceraldehyde-3P (module M00631, complete in this genome)]
Step 1: D-Galacturonate <=> D-Tagaturonate (R01983, EC 5.3.1.12). Catalysed by glucuronate isomerase: uxaC.
Step 2: D-Tagaturonate => D-Altronate. D-Altronate + NAD+ <=> D-Tagaturonate + NADH + H+ (R02555, EC 1.1.1.58). Catalysed by tagaturonate reductase: uxaB (ECB_01478).
Step 3: D-Altronate => 2-Dehydro-3-deoxy-D-gluconate. D-Altronate <=> 2-Dehydro-3-deoxy-D-gluconate + H2O (R01540, EC 4.2.1.7). Catalysed by altronate hydrolase: uxaA (ECB_02960).
Step 4: 2-Dehydro-3-deoxy-D-gluconate <=> 2-Dehydro-3-deoxy-6-phospho-D-gluconate. Reaction R01541 (kdgK), as in step 4 of module M00061.
Step 5: 2-Dehydro-3-deoxy-6-phospho-D-gluconate <=> Pyruvate + D-Glyceraldehyde 3-phosphate. Reaction R05605 (eda), as in step 5 of module M00061.

[Further reactions]
* UDP-glucose <=> UDP-glucuronate. UDP-glucose + H2O + 2 NAD+ <=> UDP-glucuronate + 2 NADH + 2 H+ (R00286, EC 1.1.1.22). Catalysed by UDPglucose 6-dehydrogenase: ugd (ECB_01930).
* beta-D-Glucuronoside => D-Glucuronate. H2O + beta-D-Glucuronoside <=> D-Glucuronate + Alcohol (R01478, EC 3.2.1.31). Catalysed by beta-glucuronidase: uidA (ECB_01586).
* Xylitol <=> D-Xylulose. Xylitol + NAD+ <=> D-Xylulose + NADH + H+ (R01896, EC 1.1.1.14). Catalysed by L-iditol 2-dehydrogenase: ydjJ (ECB_01743).
* D-Xylulose <=> D-Xylulose 5-phosphate. ATP + D-Xylulose <=> ADP + D-Xylulose 5-phosphate (R01639, EC 2.7.1.17). Catalysed by xylulokinase: xylB (ECB_03416).
* Pectin => Pectate. Pectin + n H2O <=> n Methanol + Pectate (R02362, EC 3.1.1.11). Catalysed by pectinesterase: ybhC (ECB_00725).
* D-Glucose 1-phosphate => UDP-glucose. UTP + D-Glucose 1-phosphate <=> Diphosphate + UDP-glucose (R00289, EC 2.7.7.9). Catalysed by UTP--glucose-1-phosphate uridylyltransferase: galU (ECB_01212), galF (ECB_01948).
* L-Gulonate <=> D-Fructuronate. L-Gulonate + NAD+ <=> D-Fructuronate + NADH + H+ (R10848, EC 1.1.1.380). Catalysed by L-gulonate 5-dehydrogenase: rspB (ECB_01549).
* 3-Dehydro-L-gulonate <=> (4R,5S)-4,5,6-Trihydroxy-2,3-dioxohexanoate. 3-Dehydro-L-gulonate + NAD+ <=> (4R,5S)-4,5,6-Trihydroxy-2,3-dioxohexanoate + NADH + H+ (R02637, EC 1.1.1.130). Catalysed by 3-dehydro-L-gulonate 2-dehydrogenase: yiaK (ECB_03427).
* 3-Dehydro-L-gulonate <=> (4R,5S)-4,5,6-Trihydroxy-2,3-dioxohexanoate. 3-Dehydro-L-gulonate + NADP+ <=> (4R,5S)-4,5,6-Trihydroxy-2,3-dioxohexanoate + NADPH + H+ (R02639, EC 1.1.1.130). Catalysed by 3-dehydro-L-gulonate 2-dehydrogenase: yiaK.
* 3-Dehydro-L-gulonate => 3-Dehydro-L-gulonate 6-phosphate. 3-Dehydro-L-gulonate + ATP <=> 3-Dehydro-L-gulonate 6-phosphate + ADP (R07127, EC 2.7.1.53). Catalysed by L-xylulokinase: lyxK (ECB_03432).
* 3-Dehydro-L-gulonate 6-phosphate => L-Xylulose 5-phosphate. 3-Dehydro-L-gulonate 6-phosphate + H+ <=> L-Xylulose 5-phosphate + CO2 (R07125, EC 4.1.1.85). Catalysed by 3-dehydro-L-gulonate-6-phosphate decarboxylase: sgbH (ECB_03433), sgaH (ECB_04063).
* L-Xylulose <=> L-Xylulose 5-phosphate. ATP + L-Xylulose <=> ADP + L-Xylulose 5-phosphate (R01901, EC 2.7.1.53). Catalysed by L-xylulokinase: lyxK.
* L-Xylulose <=> L-Xylulose 1-phosphate. ATP + L-Xylulose <=> ADP + L-Xylulose 1-phosphate (R01902, EC 2.7.1.5). Catalysed by rhamnulokinase: rhaB (ECB_03790).
* L-Xylulose 1-phosphate <=> Glycerone phosphate + Glycolaldehyde (R01785, EC 4.1.2.19). Catalysed by rhamnulose-1-phosphate aldolase: rhaD (ECB_03788).
* D-Xylose <=> D-Xylulose (R01432, EC 5.3.1.5). Catalysed by xylose isomerase: xylA (ECB_03417).
* 5-Dehydro-4-deoxy-D-glucuronate <=> (4S)-4,6-Dihydroxy-2,5-dioxohexanoate (R04383, EC 5.3.1.17). Catalysed by 4-deoxy-L-threo-5-hexosulose-uronate ketol-isomerase: kduI (ECB_02691).
* 2-Dehydro-3-deoxy-D-gluconate <=> (4S)-4,6-Dihydroxy-2,5-dioxohexanoate. 2-Dehydro-3-deoxy-D-gluconate + NAD+ <=> (4S)-4,6-Dihydroxy-2,5-dioxohexanoate + NADH + H+ (R01542, EC 1.1.1.127). Catalysed by 2-dehydro-3-deoxy-D-gluconate 5-dehydrogenase: kduD (ECB_02690).
* D-Ribulose 5-phosphate <=> D-Xylulose 5-phosphate (R01529, EC 5.1.3.1). Catalysed by ribulose-phosphate 3-epimerase: rpe (ECB_03238).
* D-Arabinose <=> D-Ribulose (R01577, EC 5.3.1.3). Catalysed by L-fucose/D-arabinose isomerase: fucI (ECB_02653).
* D-Ribulose <=> D-Ribulose 5-phosphate. ATP + D-Ribulose <=> ADP + D-Ribulose 5-phosphate (R01526, EC 2.7.1.16, 2.7.1.47). Catalysed by L-ribulokinase: araB (ECB_00065); D-ribulokinase: ECB_02649.
* D-Ribulose => D-Ribulose 1-phosphate. ATP + D-Ribulose <=> ADP + D-Ribulose 1-phosphate (R12695, EC 2.7.1.51). Catalysed by L-fuculokinase: fucK (ECB_02654).
* L-Arabinose <=> L-Ribulose (R01761, EC 5.3.1.4). Catalysed by L-arabinose isomerase: araA (ECB_00064).
* L-Ribulose <=> L-Ribulose 5-phosphate. ATP + L-Ribulose <=> ADP + L-Ribulose 5-phosphate (R02439, EC 2.7.1.16). Catalysed by L-ribulokinase: araB.
* L-Ribulose 5-phosphate <=> L-Xylulose 5-phosphate (R03244, EC 5.1.3.22). Catalysed by L-ribulose-5-phosphate 3-epimerase: sgbU (ECB_03434), sgaU (ECB_04064).
* L-Ribulose 5-phosphate <=> D-Xylulose 5-phosphate (R05850, EC 5.1.3.4). Catalysed by L-ribulose-5-phosphate 4-epimerase: araD (ECB_00063), sgbE (ECB_03435), sgaE (ECB_04065).

[Modules complete in this genome]
* Glucuronate degradation, glucuronate => pyruvate + glyceraldehyde-3P (M00061)
* Galacturonate degradation, bacteria, galacturonate => pyruvate + glyceraldehyde-3P (M00631)
